Pantothenate and CoA biosynthesis - Pseudomonas sp. VLB120
KEGG pathway psv00770
Organism: Pseudomonas sp. VLB120 (Prokaryotes > Bacteria > other Gammaproteobacteria > Pseudomonas)
Derived from the reference map by orthology, which does not show that the pathway is active here.
Only part of this genome's gene assignments is listed here.
Class: Metabolism > Metabolism of cofactors and vitamins

## Coenzyme A biosynthesis, pantothenate => CoA (module M00120, complete in this genome)
Step 1: Pantothenate => D-4'-Phosphopantothenate. ATP + Pantothenate <=> ADP + D-4'-Phosphopantothenate (R03018, EC 2.7.1.33). Catalysed by type III pantothenate kinase: PVLB_23015.
Step 2: D-4'-Phosphopantothenate => (R)-4'-Phosphopantothenoyl-L-cysteine. CTP + D-4'-Phosphopantothenate + L-Cysteine <=> CMP + Diphosphate + (R)-4'-Phosphopantothenoyl-L-cysteine (R04231, EC 6.3.2.5). Catalysed by phosphopantothenoylcysteine decarboxylase / phosphopantothenate---cysteine ligase: PVLB_25035.
Step 3: (R)-4'-Phosphopantothenoyl-L-cysteine => Pantetheine 4'-phosphate. (R)-4'-Phosphopantothenoyl-L-cysteine <=> Pantetheine 4'-phosphate + CO2 (R03269, EC 4.1.1.36). Catalysed by phosphopantothenoylcysteine decarboxylase / phosphopantothenate---cysteine ligase: PVLB_25035.
Step 4: Pantetheine 4'-phosphate <=> Dephospho-CoA. ATP + Pantetheine 4'-phosphate <=> Diphosphate + Dephospho-CoA (R03035, EC 2.7.7.3). Catalysed by pantetheine-phosphate adenylyltransferase: coaD (PVLB_01455).
Step 5: Dephospho-CoA => CoA. ATP + Dephospho-CoA <=> ADP + CoA (R00130, EC 2.7.1.24). Catalysed by dephospho-CoA kinase: coaE (PVLB_21855).

## Pyrimidine degradation, uracil => beta-alanine, thymine => 3-aminoisobutanoate (module M00046, complete in this genome)
Step 1: Uracil <=> 5,6-Dihydrouracil. 5,6-Dihydrouracil + NAD+ <=> Uracil + NADH + H+ (R00977, EC 1.3.1.1). Catalysed by dihydropyrimidine dehydrogenase (NAD+) subunit PreT: PVLB_10015; dihydropyrimidine dehydrogenase (NAD+) subunit PreA: PVLB_10010.
Step 2: 5,6-Dihydrouracil => 3-Ureidopropionate. 5,6-Dihydrouracil + H2O <=> 3-Ureidopropionate (R02269, EC 3.5.2.2). Catalysed by dihydropyrimidinase: PVLB_10020.
Step 3: 3-Ureidopropionate => beta-Alanine. 3-Ureidopropionate + H2O <=> beta-Alanine + CO2 + Ammonia (R00905, EC 3.5.1.6). Catalysed by beta-ureidopropionase / N-carbamoyl-L-amino-acid hydrolase: PVLB_10030, PVLB_10185, PVLB_21940.
Step 4: New starting compound: Thymine => (R)-5,6-Dihydrothymine. (R)-5,6-Dihydrothymine + NAD+ <=> Thymine + NADH + H+ (R11026, EC 1.3.1.1). Catalysed by dihydropyrimidine dehydrogenase (NAD+) subunit PreT: PVLB_10015; dihydropyrimidine dehydrogenase (NAD+) subunit PreA: PVLB_10010.
Step 5: (R)-5,6-Dihydrothymine => (R)-3-Ureidoisobutyrate. (R)-5,6-Dihydrothymine + H2O <=> (R)-3-Ureidoisobutyrate (R03055, EC 3.5.2.2). Catalysed by dihydropyrimidinase: PVLB_10020.
Step 6: (R)-3-Ureidoisobutyrate => (R)-3-Amino-2-methylpropanoate. (R)-3-Ureidoisobutyrate + H2O <=> (R)-3-Amino-2-methylpropanoate + CO2 + Ammonia (R04666, EC 3.5.1.6). Catalysed by beta-ureidopropionase / N-carbamoyl-L-amino-acid hydrolase: PVLB_10030, PVLB_10185, PVLB_21940.

## Pantothenate biosynthesis, valine/L-aspartate => pantothenate (module M00119, partly present)
Step 1: L-Valine <=> 3-Methyl-2-oxobutanoic acid. L-Valine + 2-Oxoglutarate <=> 3-Methyl-2-oxobutanoic acid + L-Glutamate (R01214, EC 2.6.1.42). Catalysed by branched-chain amino acid aminotransferase: PVLB_10475.
Step 2: 3-Methyl-2-oxobutanoic acid => 2-Dehydropantoate. 5,10-Methylenetetrahydrofolate + 3-Methyl-2-oxobutanoic acid + H2O <=> Tetrahydrofolate + 2-Dehydropantoate (R01226, EC 2.1.2.11). Catalysed by 3-methyl-2-oxobutanoate hydroxymethyltransferase: panB (PVLB_03590).
Step 3: 2-Dehydropantoate <=> (R)-Pantoate. (R)-Pantoate + NADP+ <=> 2-Dehydropantoate + NADPH + H+ (R02472, EC 1.1.1.169). Catalysed by 2-dehydropantoate 2-reductase: PVLB_04580, PVLB_08335, PVLB_13440.
Step 4: New starting compound: L-Aspartate => beta-Alanine. Reaction R00489.
Step 5: (R)-Pantoate + beta-Alanine => Pantothenate. ATP + (R)-Pantoate + beta-Alanine <=> AMP + Diphosphate + Pantothenate (R02473, EC 6.3.2.1). Catalysed by pantoate--beta-alanine ligase: panC (PVLB_03585).

## Further reactions
- Pantetheine 4'-phosphate <=> Dephospho-CoA. Dephospho-CoA + H2O <=> Pantetheine 4'-phosphate + AMP (R03036, EC 3.6.1.9). Catalysed by nucleoside triphosphate diphosphatase: mazG (PVLB_05990).
- CoA + Apo-[acyl-carrier protein] => Acyl-carrier protein + Adenosine 3',5'-bisphosphate. CoA + Apo-[acyl-carrier protein] <=> Adenosine 3',5'-bisphosphate + Acyl-carrier protein (R01625, EC 2.7.8.7). Catalysed by enterobactin synthetase component D / holo-[acyl-carrier protein] synthase: PVLB_05855.
- Acyl-carrier protein => Pantetheine 4'-phosphate + Apo-[acyl-carrier protein]. Acyl-carrier protein + H2O <=> Pantetheine 4'-phosphate + Apo-[acyl-carrier protein] (R01623, EC 3.1.4.14). Catalysed by acyl carrier protein phosphodiesterase: PVLB_04750.
- Pyruvate => (S)-2-Acetolactate. (S)-2-Acetolactate + CO2 <=> 2 Pyruvate (R00226, EC 2.2.1.6). Catalysed by acetolactate synthase I/II/III large subunit: PVLB_03695, PVLB_04985, PVLB_05770, PVLB_18270, PVLB_26092; acetolactate synthase I/III small subunit: ilvH (PVLB_03700).
- (S)-2-Acetolactate => (R)-2,3-Dihydroxy-3-methylbutanoate. (R)-2,3-Dihydroxy-3-methylbutanoate + NADP+ <=> (S)-2-Acetolactate + NADPH + H+ (R04439, EC 1.1.1.86). Catalysed by ketol-acid reductoisomerase: PVLB_03705.
- (R)-2,3-Dihydroxy-3-methylbutanoate => 3-Methyl-2-oxobutanoic acid. (R)-2,3-Dihydroxy-3-methylbutanoate <=> 3-Methyl-2-oxobutanoic acid + H2O (R04441, EC 4.2.1.9). Catalysed by dihydroxy-acid dehydratase: PVLB_01425.
- Pantetheine => Pantetheine 4'-phosphate. ATP + Pantetheine <=> ADP + Pantetheine 4'-phosphate (R02971, EC 2.7.1.33). Catalysed by type III pantothenate kinase: PVLB_23015.
- N-((R)-Pantothenoyl)-L-cysteine => (R)-4'-Phosphopantothenoyl-L-cysteine. ATP + N-((R)-Pantothenoyl)-L-cysteine <=> ADP + (R)-4'-Phosphopantothenoyl-L-cysteine (R04391, EC 2.7.1.33). Catalysed by type III pantothenate kinase: PVLB_23015.

## Modules complete in this genome
- Valine/isoleucine biosynthesis, pyruvate => valine / 2-oxobutanoate => isoleucine (M00019)
- Pyrimidine degradation, uracil => beta-alanine, thymine => 3-aminoisobutanoate (M00046)
- Coenzyme A biosynthesis, pantothenate => CoA (M00120)
